47678.1147 (emmamglass/PATHGENN): Citrate cycle (TCA cycle)
Organism: Bacteroides caccae
11 reactions and 18 genes.
The model file names no subsystems; reactions are grouped by the subsystem or pathway that their identifiers have in BiGG, VMH, KEGG or MetaCyc, so a group may be only a fragment of its pathway.
Identifiers like bcac:CGC64_03100 are KEGG genes, often of other species, which seem to stand in for this genome's matching genes.

reaction | equation | compartment | EC | gene rule | PMID
rxn30643_c: Complex_II | Succinate + Q <-> Fumarate + QH2 | cytosol | 1.3.5.1 | bcac:CGC64_03100 or bcac:CGC64_03110 or bcac:CGC64_03105 or caba:SBC2_75270 | -
rxn33856_c: Fumarate Hydratase | L-Malate <-> H2O + Fumarate | cytosol | 4.2.1.2 | bcac:CGC64_00395 | -
rxn28991_c: Succinate Thiokinase | ATP + CoA + Succinate <-> ADP + Phosphate + Succinyl-CoA | cytosol | 6.2.1.5 | bcac:CGC64_13280 or bcac:CGC64_13285 | -
rxn31235_c: 2-oxoacid dehydrogenase family protein | Dihydrolipoamide-E + Succinyl-CoA <-> S-Succinyldihydrolipoamide-E + CoA | cytosol | 2.3.1.61 | bcac:CGC64_10215 | -
rxn34245_c: Malate Dehydrogenase (Nad) | NAD + L-Malate <-> NADH + Oxaloacetate + H+ | cytosol | 1.1.1.299, 1.1.1.37 | bcac:CGC64_06275 or bcac:CGC64_01200 | -
rxn34204_c: Citrate Synthase | H2O + Acetyl-CoA + Oxaloacetate -> CoA + H+ + Citrate | cytosol | 2.3.3.1, 2.3.3.16, 2.3.3.3 | bcac:CGC64_18215 | -
rxn33231_c: Aconitate Hydratase | Citrate <-> H2O + cis-Aconitate | cytosol | 4.2.1.3, 4.2.1.4 | bcac:CGC64_18225 or hyf:DTO96_101282 | -
rxn34304_c: Aconitate Hydratase, Cytoplasmic, Putative / Citrate Hydro-Lyase/Aconitase, Putative | cis-Aconitate + H2O <-> Isocitrate | cytosol | 4.2.1.3 | bcac:CGC64_18225 or hyf:DTO96_101282 | -
rxn32171_c: Isocitrate:Nadp+ Oxidoreductase | NADP + Isocitrate <-> NADPH + H+ + Oxalosuccinate | cytosol | 1.1.1.42 | bcac:CGC64_18220 | -
rxn25051_c: IDH (ambiguous) | Oxalosuccinate + H+ -> CO2 + 2-Oxoglutarate | cytosol | 1.1.1.42, 4.1.1.- | bcac:CGC64_18220 | -
rxn28116_c: Pyruvic Carboxylase | ATP + Pyruvate + H2CO3 -> ADP + Phosphate + Oxaloacetate + H+ | cytosol | 6.4.1.1 | ank:AnaeK_3114 or hty:BN2458_PEG0775 or bcac:CGC64_16720 or scc:Spico_1310 | -

Genes: bcac:CGC64_03100, bcac:CGC64_03110, bcac:CGC64_03105, caba:SBC2_75270, bcac:CGC64_10215, bcac:CGC64_13280, bcac:CGC64_13285, bcac:CGC64_18225, hyf:DTO96_101282, bcac:CGC64_18220, bcac:CGC64_06275, bcac:CGC64_01200, ank:AnaeK_3114, hty:BN2458_PEG0775, bcac:CGC64_16720, scc:Spico_1310, bcac:CGC64_18215, bcac:CGC64_00395